AGORA2 Streptococcus gallolyticus subsp gallolyticus ATCC 43143: Butanoate metabolism
Organism: Streptococcus gallolyticus subsp gallolyticus ATCC 43143
5 reactions and 7 genes.

1. acetolactate decarboxylase, EC 4.1.1.5
   (S)-2-Acetolactate + proton => (R)-Acetoin + Carbon dioxide  (cytosol)
   Genes: g.3836.peg.2074

2. acetoin dehydrogenase complex, EC 2.3.1.190
   (R)-Acetoin + Coenzyme A + Nicotinamide adenine dinucleotide <=> Acetaldehyde + Acetyl-CoA + proton + Nicotinamide adenine dinucleotide - reduced  (cytosol)
   Genes: g.3836.peg.2111 and g.3836.peg.2083 and g.3836.peg.2173 and g.3836.peg.2242

3. R R butanediol dehydrogenase, EC 1.1.1.4
   R R 2 3 Butanediol + Nicotinamide adenine dinucleotide <=> (R)-Acetoin + proton + Nicotinamide adenine dinucleotide - reduced  (cytosol)
   Genes: g.3836.peg.1240

4. succinate-semialdehyde dehydrogenase (NAD), reversible, EC 1.2.1.16, 1.2.1.24
   Water + Nicotinamide adenine dinucleotide + Succinic semialdehyde <=> 2 proton + Nicotinamide adenine dinucleotide - reduced + Succinate  (cytosol)
   Genes: g.3836.peg.2057

5. succinate-semialdehyde dehydrogenase (NADP), reversible, EC 1.2.1.16
   Water + Nicotinamide adenine dinucleotide phosphate + Succinic semialdehyde <=> 2 proton + Nicotinamide adenine dinucleotide phosphate - reduced + Succinate  (cytosol)
   Genes: g.3836.peg.2057

Genes: g.3836.peg.2074, g.3836.peg.2111, g.3836.peg.2083, g.3836.peg.2173, g.3836.peg.2242, g.3836.peg.1240, g.3836.peg.2057